ecModel_batch (SysBioChalmers/EnzymeConstrained_humanModels): Glycosphingolipid biosynthesis-globo series
Organism: Homo sapiens
16 reactions and 13 genes.

reaction | equation | compartment | EC | gene rule | PMID
(No1) | globotriaosylceramide [lysosome] + UDP-N-acetyl-D-galactosamine [lysosome] + 0.24582 prot_O75752 [extracellular] => globoside [lysosome] + H+ [lysosome] + UDP [lysosome] | several | - | B3GALNT1 | -
(No1) | LacCer pool [cytosol] + UDP-galactose [cytosol] + 4444.44 prot_Q9NPC4 [extracellular] => globotriaosylceramide [cytosol] + H+ [cytosol] + UDP [cytosol] | several | - | A4GALT | -
(No1) | globotriaosylceramide [cytosol] + H2O [cytosol] + 2.7778e-11 prot_P06280 [extracellular] => galactose [cytosol] + LacCer pool [cytosol] | several | - | GLA | -
(No1) | globotriaosylceramide [cytosol] + UDP-N-acetyl-D-galactosamine [cytosol] + 0.24582 prot_O75752 [extracellular] => globoside [cytosol] + H+ [cytosol] + UDP [cytosol] | several | - | B3GALNT1 | -
(arm) | globoside + H2O => pmet_HMR_0807 | cytosol | - | HEXB or HEXD or HEXA | -
(No1) | 2.0032e-07 prot_P07686 [extracellular] + pmet_HMR_0807 [cytosol] => globotriaosylceramide [cytosol] + N-acetylgalactosamine [cytosol] | several | - | HEXB | -
(No2) | 2.0032e-07 prot_Q8WVB3 [extracellular] + pmet_HMR_0807 [cytosol] => globotriaosylceramide [cytosol] + N-acetylgalactosamine [cytosol] | several | - | HEXD | -
(No3) | 2.0032e-07 prot_P06865 [extracellular] + pmet_HMR_0807 [cytosol] => globotriaosylceramide [cytosol] + N-acetylgalactosamine [cytosol] | several | - | HEXA | -
(No1) | globoside [cytosol] + UDP-galactose [cytosol] + 5.4616e-08 prot_Q9Y2C3 [extracellular] => galactosylgloboside [cytosol] + H+ [cytosol] + UDP [cytosol] | several | - | B3GALT5 | -
(arm) | CMP-N-acetylneuraminate + galactosylgloboside => pmet_HMR_0812 | cytosol | - | ST3GAL1 or ST3GAL4 or ST3GAL2 | -
(No1) | 8.6806e-06 prot_Q11201 [extracellular] + pmet_HMR_0812 [cytosol] => CMP [cytosol] + monosialylgalactosylgloboside [cytosol] | several | - | ST3GAL1 | -
(No1) | monosialylgalactosylgloboside [cytosol] + UDP-N-acetyl-D-galactosamine [cytosol] + 0.016033 prot_Q92185 [extracellular] => H+ [cytosol] + UDP [cytosol] + V3(NeuAc)2-Gb5Cer [cytosol] | several | - | ST8SIA1 | -
(No2) | 0.00047081 prot_Q11206 [extracellular] + pmet_HMR_0812 [cytosol] => CMP [cytosol] + monosialylgalactosylgloboside [cytosol] | several | - | ST3GAL4 | -
(No3) | 8.6806e-06 prot_Q16842 [extracellular] + pmet_HMR_0812 [cytosol] => CMP [cytosol] + monosialylgalactosylgloboside [cytosol] | several | - | ST3GAL2 | -
(No1) | globoside [cytosol] + UDP-N-acetyl-D-galactosamine [cytosol] + 8.0051e-05 prot_Q8N5D6 [extracellular] => H+ [cytosol] + IV3GalNAca-Gb4Cer [cytosol] + UDP [cytosol] | several | - | GBGT1 | -
(No1) | H2O [cytosol] + IV3GalNAca-Gb4Cer [cytosol] + 1.7042e-05 prot_P17050 [extracellular] => globoside [cytosol] + N-acetylgalactosamine [cytosol] | several | - | NAGA | -